Transport in an organism or community that the file does not name (part 1 of 2)
Subsystem of Generated from BioCyc Pathway/Genome Database (SystemsBioinformatics/pub-data), a genome-scale metabolic model of an organism or community that the file does not name. It holds 223 reactions and 8 genes.
The model file names no subsystems; reactions are grouped by the subsystem or pathway that their identifiers have in BiGG, VMH, KEGG or MetaCyc, so a group may be only a fragment of its pathway.

1. RXN0-7248, EC 6.2.1.3
   palmitoleate [CCO-OUT] + CoA [CCO-IN] + H+ [CCO-OUT] + ATP [CCO-IN] → palmitoleoyl-CoA [CCO-IN] + AMP [CCO-IN] + diphosphate [CCO-IN] + H+ [CCO-IN]
   Genes: (BP2811) or (BP1099) or (BP3246)
   Note: BIOCYC: RXN0-7248

2. RXN0-7238, EC 6.2.1.3
   cis-vaccenate [CCO-OUT] + CoA [CCO-IN] + H+ [CCO-OUT] + ATP [CCO-IN] → cis-vaccenoyl-CoA [CCO-IN] + AMP [CCO-IN] + diphosphate [CCO-IN] + H+ [CCO-IN]
   Genes: (BP3246) or (BP1099) or (BP2811)
   Note: BIOCYC: RXN0-7238

3. RXN-15166, EC 2.7.1.208
   alpha-maltose [CCO-OUT] + an [HPr protein]-Npi-phospho-L-histidine [CCO-IN] → alpha-maltose 6'-phosphate [CCO-IN] + an [HPr]-L-histidine [CCO-IN]
   Note: BIOCYC: RXN-15166

4. trehalose transport via PEP:Pyr PTS (TRANS-RXN-168), EC 2.7.1.201
   alpha,alpha-trehalose [CCO-OUT] + an [HPr protein]-Npi-phospho-L-histidine [CCO-IN] ⇌ alpha,alpha-trehalose 6-phosphate [CCO-IN] + an [HPr]-L-histidine [CCO-IN]
   Note: BIOCYC: TRANS-RXN-168

5. TRANS-RXN-169, EC 2.7.1.198
   D-sorbitol [CCO-OUT] + an [HPr protein]-Npi-phospho-L-histidine [CCO-IN] ⇌ D-sorbitol 6-phosphate [CCO-IN] + an [HPr]-L-histidine [CCO-IN]
   Note: BIOCYC: TRANS-RXN-169

6. mannitol transport via PEP:Pyr PTS (TRANS-RXN-156), EC 2.7.1.197
   D-mannitol [CCO-OUT] + an [HPr protein]-Npi-phospho-L-histidine [CCO-IN] ⇌ D-mannitol 1-phosphate [CCO-IN] + an [HPr]-L-histidine [CCO-IN]
   Note: BIOCYC: TRANS-RXN-156

7. TRANS-RXN0-623-CPD-17637/ATP/CO-A/PROTON//CPD-17638/AMP/PPI/PROTON.52., EC 6.2.1.3
   7-hydroxylaurate [CCO-OUT] + CoA [CCO-IN] + H+ [CCO-OUT] + ATP [CCO-IN] → 7-hydroxylauroyl-CoA [CCO-IN] + AMP [CCO-IN] + diphosphate [CCO-IN] + H+ [CCO-IN]
   Genes: (BP3246) or (BP1099) or (BP2811)
   Note: BIOCYC: TRANS-RXN0-623

8. TRANS-RXN0-623-PALMITATE/ATP/CO-A/PROTON//PALMITYL-COA/AMP/PPI/PROTON.55., EC 6.2.1.3
   palmitate [CCO-OUT] + CoA [CCO-IN] + H+ [CCO-OUT] + ATP [CCO-IN] → palmitoyl-CoA [CCO-IN] + AMP [CCO-IN] + diphosphate [CCO-IN] + H+ [CCO-IN]
   Genes: (BP3246) or (BP1099) or (BP2811)
   Note: BIOCYC: TRANS-RXN0-623

9. TRANS-RXN0-623-STEARIC_ACID/ATP/CO-A/PROTON//STEAROYL-COA/AMP/PPI/PROTON.58., EC 6.2.1.3
   stearate [CCO-OUT] + CoA [CCO-IN] + H+ [CCO-OUT] + ATP [CCO-IN] → stearoyl-CoA [CCO-IN] + AMP [CCO-IN] + diphosphate [CCO-IN] + H+ [CCO-IN]
   Genes: (BP3246) or (BP1099) or (BP2811)
   Note: BIOCYC: TRANS-RXN0-623

10. TRANS-RXN0-623-DODECANOATE/ATP/CO-A/PROTON//LAUROYLCOA-CPD/AMP/PPI/PROTON.59., EC 6.2.1.3
   laurate [CCO-OUT] + CoA [CCO-IN] + H+ [CCO-OUT] + ATP [CCO-IN] → lauroyl-CoA [CCO-IN] + AMP [CCO-IN] + diphosphate [CCO-IN] + H+ [CCO-IN]
   Genes: (BP3246) or (BP1099) or (BP2811)
   Note: BIOCYC: TRANS-RXN0-623

11. TRANS-RXN0-623-CPD-195/ATP/CO-A/PROTON//CPD-196/AMP/PPI/PROTON.48., EC 6.2.1.3
   octanoate [CCO-OUT] + CoA [CCO-IN] + H+ [CCO-OUT] + ATP [CCO-IN] → octanoyl-CoA [CCO-IN] + AMP [CCO-IN] + diphosphate [CCO-IN] + H+ [CCO-IN]
   Genes: (BP3246) or (BP1099) or (BP2811)
   Note: BIOCYC: TRANS-RXN0-623

12. TRANS-RXN0-623-CPD-3617/ATP/CO-A/PROTON//CPD-10267/AMP/PPI/PROTON.51., EC 6.2.1.3
   decanoate [CCO-OUT] + CoA [CCO-IN] + H+ [CCO-OUT] + ATP [CCO-IN] → decanoyl-CoA [CCO-IN] + AMP [CCO-IN] + diphosphate [CCO-IN] + H+ [CCO-IN]
   Genes: (BP3246) or (BP1099) or (BP2811)
   Note: BIOCYC: TRANS-RXN0-623

13. TRANS-RXN0-623-PRISTANATE/ATP/CO-A/PROTON//CPD-14675/AMP/PPI/PROTON.53., EC 6.2.1.3
   pristanate [CCO-OUT] + CoA [CCO-IN] + H+ [CCO-OUT] + ATP [CCO-IN] → pristanoyl-CoA [CCO-IN] + AMP [CCO-IN] + diphosphate [CCO-IN] + H+ [CCO-IN]
   Genes: (BP3246) or (BP1099) or (BP2811)
   Note: BIOCYC: TRANS-RXN0-623

14. RXN-15167, EC 2.7.1.208
   beta-maltose [CCO-OUT] + an [HPr protein]-Npi-phospho-L-histidine [CCO-IN] → beta-maltose 6'-phosphate [CCO-IN] + an [HPr]-L-histidine [CCO-IN]
   Note: BIOCYC: RXN-15167

15. RXN-15092, EC 2.7.1.208
   maltose [CCO-OUT] + an [HPr protein]-Npi-phospho-L-histidine [CCO-IN] → maltose 6'-phosphate [CCO-IN] + an [HPr]-L-histidine [CCO-IN]
   Note: BIOCYC: RXN-15092

16. RXN-15092-Hpr-pi-phospho-L-histidines/MALTOSE//CPD-15982/Hpr-Histidine.61., EC 2.7.1.208
   maltose [CCO-OUT] + an [HPr protein]-Npi-phospho-L-histidine [CCO-IN] → maltose 6'-phosphate [CCO-IN] + an [HPr]-L-histidine [CCO-IN]
   Note: BIOCYC: RXN-15092

17. RXN-15092-Hpr-pi-phospho-L-histidines/MALTOSE//CPD-15983/Hpr-Histidine.61., EC 2.7.1.208
   maltose [CCO-OUT] + an [HPr protein]-Npi-phospho-L-histidine [CCO-IN] → beta-maltose 6'-phosphate [CCO-IN] + an [HPr]-L-histidine [CCO-IN]
   Note: BIOCYC: RXN-15092

18. RXN-15092-Hpr-pi-phospho-L-histidines/MALTOSE//CPD-1244/Hpr-Histidine.60., EC 2.7.1.208
   maltose [CCO-OUT] + an [HPr protein]-Npi-phospho-L-histidine [CCO-IN] → alpha-maltose 6'-phosphate [CCO-IN] + an [HPr]-L-histidine [CCO-IN]
   Note: BIOCYC: RXN-15092

19. RXN-15092-Hpr-pi-phospho-L-histidines/CPD-15717//CPD-15982/Hpr-Histidine.63., EC 2.7.1.208
   beta-maltose [CCO-OUT] + an [HPr protein]-Npi-phospho-L-histidine [CCO-IN] → maltose 6'-phosphate [CCO-IN] + an [HPr]-L-histidine [CCO-IN]
   Note: BIOCYC: RXN-15092

20. RXN-15092-Hpr-pi-phospho-L-histidines/CPD-15717//CPD-15983/Hpr-Histidine.63., EC 2.7.1.208
   beta-maltose [CCO-OUT] + an [HPr protein]-Npi-phospho-L-histidine [CCO-IN] → beta-maltose 6'-phosphate [CCO-IN] + an [HPr]-L-histidine [CCO-IN]
   Note: BIOCYC: RXN-15092

21. RXN-15092-Hpr-pi-phospho-L-histidines/CPD-15717//CPD-1244/Hpr-Histidine.62., EC 2.7.1.208
   beta-maltose [CCO-OUT] + an [HPr protein]-Npi-phospho-L-histidine [CCO-IN] → alpha-maltose 6'-phosphate [CCO-IN] + an [HPr]-L-histidine [CCO-IN]
   Note: BIOCYC: RXN-15092

22. RXN-15092-Hpr-pi-phospho-L-histidines/ALPHA-MALTOSE//CPD-15982/Hpr-Histidine.67., EC 2.7.1.208
   alpha-maltose [CCO-OUT] + an [HPr protein]-Npi-phospho-L-histidine [CCO-IN] → maltose 6'-phosphate [CCO-IN] + an [HPr]-L-histidine [CCO-IN]
   Note: BIOCYC: RXN-15092

23. RXN-15092-Hpr-pi-phospho-L-histidines/ALPHA-MALTOSE//CPD-15983/Hpr-Histidine.67., EC 2.7.1.208
   alpha-maltose [CCO-OUT] + an [HPr protein]-Npi-phospho-L-histidine [CCO-IN] → beta-maltose 6'-phosphate [CCO-IN] + an [HPr]-L-histidine [CCO-IN]
   Note: BIOCYC: RXN-15092

24. RXN-15092-Hpr-pi-phospho-L-histidines/ALPHA-MALTOSE//CPD-1244/Hpr-Histidine.66., EC 2.7.1.208
   alpha-maltose [CCO-OUT] + an [HPr protein]-Npi-phospho-L-histidine [CCO-IN] → alpha-maltose 6'-phosphate [CCO-IN] + an [HPr]-L-histidine [CCO-IN]
   Note: BIOCYC: RXN-15092

25. RXN0-7239, EC 6.2.1.3
   oleate [CCO-OUT] + CoA [CCO-IN] + H+ [CCO-OUT] + ATP [CCO-IN] → oleoyl-CoA [CCO-IN] + AMP [CCO-IN] + diphosphate [CCO-IN] + H+ [CCO-IN]
   Genes: (BP3246) or (BP1099) or (BP2811)
   Note: BIOCYC: RXN0-7239

26. RXN-15175, EC 2.7.1.206
   beta-L-sorbofuranose [CCO-OUT] + an [HPr protein]-Npi-phospho-L-histidine [CCO-IN] → beta-L-sorbofuranose 1-phosphate [CCO-IN] + an [HPr]-L-histidine [CCO-IN]
   Note: BIOCYC: RXN-15175

27. RXN-15172, EC 2.7.1.206
   keto-L-sorbose [CCO-OUT] + an [HPr protein]-Npi-phospho-L-histidine [CCO-IN] → keto-L-sorbose 1-phosphate [CCO-IN] + an [HPr]-L-histidine [CCO-IN]
   Note: BIOCYC: RXN-15172

28. RXN-15176, EC 2.7.1.206
   L-sorbopyranose [CCO-OUT] + an [HPr protein]-Npi-phospho-L-histidine [CCO-IN] → L-sorbopyranose 1-phosphate [CCO-IN] + an [HPr]-L-histidine [CCO-IN]
   Note: BIOCYC: RXN-15176

29. RXN-15176-Hpr-pi-phospho-L-histidines/CPD-9569//CPD-16161/Hpr-Histidine.62., EC 2.7.1.206
   L-sorbopyranose [CCO-OUT] + an [HPr protein]-Npi-phospho-L-histidine [CCO-IN] → beta-L-sorbopyranose 1-phosphate [CCO-IN] + an [HPr]-L-histidine [CCO-IN]
   Note: BIOCYC: RXN-15176

30. RXN-15176-Hpr-pi-phospho-L-histidines/CPD-9569//CPD-16160/Hpr-Histidine.62., EC 2.7.1.206
   L-sorbopyranose [CCO-OUT] + an [HPr protein]-Npi-phospho-L-histidine [CCO-IN] → alpha-L-sorbopyranose 1-phosphate [CCO-IN] + an [HPr]-L-histidine [CCO-IN]
   Note: BIOCYC: RXN-15176

31. RXN-15173, EC 2.7.1.206
   L-sorbofuranose [CCO-OUT] + an [HPr protein]-Npi-phospho-L-histidine [CCO-IN] → L-sorbofuranose 1-phosphate [CCO-IN] + an [HPr]-L-histidine [CCO-IN]
   Note: BIOCYC: RXN-15173

32. RXN-15173-Hpr-pi-phospho-L-histidines/L-sorbofuranose//CPD-16158/Hpr-Histidine.69., EC 2.7.1.206
   L-sorbofuranose [CCO-OUT] + an [HPr protein]-Npi-phospho-L-histidine [CCO-IN] → alpha-L-sorbofuranose 1-phosphate [CCO-IN] + an [HPr]-L-histidine [CCO-IN]
   Note: BIOCYC: RXN-15173

33. RXN-15173-Hpr-pi-phospho-L-histidines/L-sorbofuranose//CPD-16159/Hpr-Histidine.69., EC 2.7.1.206
   L-sorbofuranose [CCO-OUT] + an [HPr protein]-Npi-phospho-L-histidine [CCO-IN] → beta-L-sorbofuranose 1-phosphate [CCO-IN] + an [HPr]-L-histidine [CCO-IN]
   Note: BIOCYC: RXN-15173

34. RXN-15094-Hpr-pi-phospho-L-histidines/L-sorbose//CPD-16161/Hpr-Histidine.63., EC 2.7.1.206
   L-sorbose [CCO-OUT] + an [HPr protein]-Npi-phospho-L-histidine [CCO-IN] → beta-L-sorbopyranose 1-phosphate [CCO-IN] + an [HPr]-L-histidine [CCO-IN]
   Note: BIOCYC: RXN-15094

35. RXN-15094-Hpr-pi-phospho-L-histidines/L-sorbose//CPD-16158/Hpr-Histidine.63., EC 2.7.1.206
   L-sorbose [CCO-OUT] + an [HPr protein]-Npi-phospho-L-histidine [CCO-IN] → alpha-L-sorbofuranose 1-phosphate [CCO-IN] + an [HPr]-L-histidine [CCO-IN]
   Note: BIOCYC: RXN-15094

36. RXN-15094-Hpr-pi-phospho-L-histidines/L-sorbose//CPD-16160/Hpr-Histidine.63., EC 2.7.1.206
   L-sorbose [CCO-OUT] + an [HPr protein]-Npi-phospho-L-histidine [CCO-IN] → alpha-L-sorbopyranose 1-phosphate [CCO-IN] + an [HPr]-L-histidine [CCO-IN]
   Note: BIOCYC: RXN-15094

37. RXN-15094-Hpr-pi-phospho-L-histidines/L-sorbose//CPD-531/Hpr-Histidine.61., EC 2.7.1.206
   L-sorbose [CCO-OUT] + an [HPr protein]-Npi-phospho-L-histidine [CCO-IN] → keto-L-sorbose 1-phosphate [CCO-IN] + an [HPr]-L-histidine [CCO-IN]
   Note: BIOCYC: RXN-15094

38. RXN-15094-Hpr-pi-phospho-L-histidines/L-sorbose//CPD-16159/Hpr-Histidine.63., EC 2.7.1.206
   L-sorbose [CCO-OUT] + an [HPr protein]-Npi-phospho-L-histidine [CCO-IN] → beta-L-sorbofuranose 1-phosphate [CCO-IN] + an [HPr]-L-histidine [CCO-IN]
   Note: BIOCYC: RXN-15094

39. RXN-15094-Hpr-pi-phospho-L-histidines/CPD-15987//CPD-16161/Hpr-Histidine.63., EC 2.7.1.206
   beta-L-sorbopyranose [CCO-OUT] + an [HPr protein]-Npi-phospho-L-histidine [CCO-IN] → beta-L-sorbopyranose 1-phosphate [CCO-IN] + an [HPr]-L-histidine [CCO-IN]
   Note: BIOCYC: RXN-15094

40. RXN-15094-Hpr-pi-phospho-L-histidines/CPD-15987//CPD-16158/Hpr-Histidine.63., EC 2.7.1.206
   beta-L-sorbopyranose [CCO-OUT] + an [HPr protein]-Npi-phospho-L-histidine [CCO-IN] → alpha-L-sorbofuranose 1-phosphate [CCO-IN] + an [HPr]-L-histidine [CCO-IN]
   Note: BIOCYC: RXN-15094

41. RXN-15094-Hpr-pi-phospho-L-histidines/CPD-15987//CPD-16160/Hpr-Histidine.63., EC 2.7.1.206
   beta-L-sorbopyranose [CCO-OUT] + an [HPr protein]-Npi-phospho-L-histidine [CCO-IN] → alpha-L-sorbopyranose 1-phosphate [CCO-IN] + an [HPr]-L-histidine [CCO-IN]
   Note: BIOCYC: RXN-15094

42. RXN-15094-Hpr-pi-phospho-L-histidines/CPD-15987//CPD-531/Hpr-Histidine.61., EC 2.7.1.206
   beta-L-sorbopyranose [CCO-OUT] + an [HPr protein]-Npi-phospho-L-histidine [CCO-IN] → keto-L-sorbose 1-phosphate [CCO-IN] + an [HPr]-L-histidine [CCO-IN]
   Note: BIOCYC: RXN-15094

43. RXN-15094-Hpr-pi-phospho-L-histidines/CPD-15987//CPD-16159/Hpr-Histidine.63., EC 2.7.1.206
   beta-L-sorbopyranose [CCO-OUT] + an [HPr protein]-Npi-phospho-L-histidine [CCO-IN] → beta-L-sorbofuranose 1-phosphate [CCO-IN] + an [HPr]-L-histidine [CCO-IN]
   Note: BIOCYC: RXN-15094

44. RXN-15094-Hpr-pi-phospho-L-histidines/CPD-15988//CPD-16161/Hpr-Histidine.63., EC 2.7.1.206
   alpha-L-sorbofuranose [CCO-OUT] + an [HPr protein]-Npi-phospho-L-histidine [CCO-IN] → beta-L-sorbopyranose 1-phosphate [CCO-IN] + an [HPr]-L-histidine [CCO-IN]
   Note: BIOCYC: RXN-15094

45. RXN-15094-Hpr-pi-phospho-L-histidines/CPD-15988//CPD-16158/Hpr-Histidine.63., EC 2.7.1.206
   alpha-L-sorbofuranose [CCO-OUT] + an [HPr protein]-Npi-phospho-L-histidine [CCO-IN] → alpha-L-sorbofuranose 1-phosphate [CCO-IN] + an [HPr]-L-histidine [CCO-IN]
   Note: BIOCYC: RXN-15094

46. RXN-15094-Hpr-pi-phospho-L-histidines/CPD-15988//CPD-16160/Hpr-Histidine.63., EC 2.7.1.206
   alpha-L-sorbofuranose [CCO-OUT] + an [HPr protein]-Npi-phospho-L-histidine [CCO-IN] → alpha-L-sorbopyranose 1-phosphate [CCO-IN] + an [HPr]-L-histidine [CCO-IN]
   Note: BIOCYC: RXN-15094

47. RXN-15094-Hpr-pi-phospho-L-histidines/CPD-15988//CPD-531/Hpr-Histidine.61., EC 2.7.1.206
   alpha-L-sorbofuranose [CCO-OUT] + an [HPr protein]-Npi-phospho-L-histidine [CCO-IN] → keto-L-sorbose 1-phosphate [CCO-IN] + an [HPr]-L-histidine [CCO-IN]
   Note: BIOCYC: RXN-15094

48. RXN-15094-Hpr-pi-phospho-L-histidines/CPD-15988//CPD-16159/Hpr-Histidine.63., EC 2.7.1.206
   alpha-L-sorbofuranose [CCO-OUT] + an [HPr protein]-Npi-phospho-L-histidine [CCO-IN] → beta-L-sorbofuranose 1-phosphate [CCO-IN] + an [HPr]-L-histidine [CCO-IN]
   Note: BIOCYC: RXN-15094

49. RXN-15094-Hpr-pi-phospho-L-histidines/CPD-15986//CPD-16161/Hpr-Histidine.63., EC 2.7.1.206
   alpha-L-sorbopyranose [CCO-OUT] + an [HPr protein]-Npi-phospho-L-histidine [CCO-IN] → beta-L-sorbopyranose 1-phosphate [CCO-IN] + an [HPr]-L-histidine [CCO-IN]
   Note: BIOCYC: RXN-15094

50. RXN-15094-Hpr-pi-phospho-L-histidines/CPD-15986//CPD-16158/Hpr-Histidine.63., EC 2.7.1.206
   alpha-L-sorbopyranose [CCO-OUT] + an [HPr protein]-Npi-phospho-L-histidine [CCO-IN] → alpha-L-sorbofuranose 1-phosphate [CCO-IN] + an [HPr]-L-histidine [CCO-IN]
   Note: BIOCYC: RXN-15094

51. RXN-15094-Hpr-pi-phospho-L-histidines/CPD-15986//CPD-16160/Hpr-Histidine.63., EC 2.7.1.206
   alpha-L-sorbopyranose [CCO-OUT] + an [HPr protein]-Npi-phospho-L-histidine [CCO-IN] → alpha-L-sorbopyranose 1-phosphate [CCO-IN] + an [HPr]-L-histidine [CCO-IN]
   Note: BIOCYC: RXN-15094

52. RXN-15094-Hpr-pi-phospho-L-histidines/CPD-15986//CPD-531/Hpr-Histidine.61., EC 2.7.1.206
   alpha-L-sorbopyranose [CCO-OUT] + an [HPr protein]-Npi-phospho-L-histidine [CCO-IN] → keto-L-sorbose 1-phosphate [CCO-IN] + an [HPr]-L-histidine [CCO-IN]
   Note: BIOCYC: RXN-15094

53. RXN-15094-Hpr-pi-phospho-L-histidines/CPD-15986//CPD-16159/Hpr-Histidine.63., EC 2.7.1.206
   alpha-L-sorbopyranose [CCO-OUT] + an [HPr protein]-Npi-phospho-L-histidine [CCO-IN] → beta-L-sorbofuranose 1-phosphate [CCO-IN] + an [HPr]-L-histidine [CCO-IN]
   Note: BIOCYC: RXN-15094

54. RXN-15094-Hpr-pi-phospho-L-histidines/CPD-15616//CPD-16161/Hpr-Histidine.63., EC 2.7.1.206
   keto-L-sorbose [CCO-OUT] + an [HPr protein]-Npi-phospho-L-histidine [CCO-IN] → beta-L-sorbopyranose 1-phosphate [CCO-IN] + an [HPr]-L-histidine [CCO-IN]
   Note: BIOCYC: RXN-15094

55. RXN-15094-Hpr-pi-phospho-L-histidines/CPD-15616//CPD-16158/Hpr-Histidine.63., EC 2.7.1.206
   keto-L-sorbose [CCO-OUT] + an [HPr protein]-Npi-phospho-L-histidine [CCO-IN] → alpha-L-sorbofuranose 1-phosphate [CCO-IN] + an [HPr]-L-histidine [CCO-IN]
   Note: BIOCYC: RXN-15094

56. RXN-15094-Hpr-pi-phospho-L-histidines/CPD-15616//CPD-16160/Hpr-Histidine.63., EC 2.7.1.206
   keto-L-sorbose [CCO-OUT] + an [HPr protein]-Npi-phospho-L-histidine [CCO-IN] → alpha-L-sorbopyranose 1-phosphate [CCO-IN] + an [HPr]-L-histidine [CCO-IN]
   Note: BIOCYC: RXN-15094

57. RXN-15094-Hpr-pi-phospho-L-histidines/CPD-15616//CPD-531/Hpr-Histidine.61., EC 2.7.1.206
   keto-L-sorbose [CCO-OUT] + an [HPr protein]-Npi-phospho-L-histidine [CCO-IN] → keto-L-sorbose 1-phosphate [CCO-IN] + an [HPr]-L-histidine [CCO-IN]
   Note: BIOCYC: RXN-15094

58. RXN-15094-Hpr-pi-phospho-L-histidines/CPD-15616//CPD-16159/Hpr-Histidine.63., EC 2.7.1.206
   keto-L-sorbose [CCO-OUT] + an [HPr protein]-Npi-phospho-L-histidine [CCO-IN] → beta-L-sorbofuranose 1-phosphate [CCO-IN] + an [HPr]-L-histidine [CCO-IN]
   Note: BIOCYC: RXN-15094

59. RXN-15094-Hpr-pi-phospho-L-histidines/CPD-15989//CPD-16161/Hpr-Histidine.63., EC 2.7.1.206
   beta-L-sorbofuranose [CCO-OUT] + an [HPr protein]-Npi-phospho-L-histidine [CCO-IN] → beta-L-sorbopyranose 1-phosphate [CCO-IN] + an [HPr]-L-histidine [CCO-IN]
   Note: BIOCYC: RXN-15094

60. RXN-15094-Hpr-pi-phospho-L-histidines/CPD-15989//CPD-16158/Hpr-Histidine.63., EC 2.7.1.206
   beta-L-sorbofuranose [CCO-OUT] + an [HPr protein]-Npi-phospho-L-histidine [CCO-IN] → alpha-L-sorbofuranose 1-phosphate [CCO-IN] + an [HPr]-L-histidine [CCO-IN]
   Note: BIOCYC: RXN-15094

61. RXN-15094-Hpr-pi-phospho-L-histidines/CPD-15989//CPD-16160/Hpr-Histidine.63., EC 2.7.1.206
   beta-L-sorbofuranose [CCO-OUT] + an [HPr protein]-Npi-phospho-L-histidine [CCO-IN] → alpha-L-sorbopyranose 1-phosphate [CCO-IN] + an [HPr]-L-histidine [CCO-IN]
   Note: BIOCYC: RXN-15094

62. RXN-15094-Hpr-pi-phospho-L-histidines/CPD-15989//CPD-531/Hpr-Histidine.61., EC 2.7.1.206
   beta-L-sorbofuranose [CCO-OUT] + an [HPr protein]-Npi-phospho-L-histidine [CCO-IN] → keto-L-sorbose 1-phosphate [CCO-IN] + an [HPr]-L-histidine [CCO-IN]
   Note: BIOCYC: RXN-15094

63. RXN-15094-Hpr-pi-phospho-L-histidines/CPD-15989//CPD-16159/Hpr-Histidine.63., EC 2.7.1.206
   beta-L-sorbofuranose [CCO-OUT] + an [HPr protein]-Npi-phospho-L-histidine [CCO-IN] → beta-L-sorbofuranose 1-phosphate [CCO-IN] + an [HPr]-L-histidine [CCO-IN]
   Note: BIOCYC: RXN-15094

64. RXN-15177, EC 2.7.1.206
   alpha-L-sorbopyranose [CCO-OUT] + an [HPr protein]-Npi-phospho-L-histidine [CCO-IN] → alpha-L-sorbopyranose 1-phosphate [CCO-IN] + an [HPr]-L-histidine [CCO-IN]
   Note: BIOCYC: RXN-15177

65. RXN-15174, EC 2.7.1.206
   alpha-L-sorbofuranose [CCO-OUT] + an [HPr protein]-Npi-phospho-L-histidine [CCO-IN] → alpha-L-sorbofuranose 1-phosphate [CCO-IN] + an [HPr]-L-histidine [CCO-IN]
   Note: BIOCYC: RXN-15174

66. RXN-15178, EC 2.7.1.206
   beta-L-sorbopyranose [CCO-OUT] + an [HPr protein]-Npi-phospho-L-histidine [CCO-IN] → beta-L-sorbopyranose 1-phosphate [CCO-IN] + an [HPr]-L-histidine [CCO-IN]
   Note: BIOCYC: RXN-15178

67. RXN-15160, EC 2.7.1.205
   alpha-D-cellobiose [CCO-OUT] + an [HPr protein]-Npi-phospho-L-histidine [CCO-IN] → alpha-D-cellobiose 6'-phosphate [CCO-IN] + an [HPr]-L-histidine [CCO-IN]
   Note: BIOCYC: RXN-15160

68. RXN-15161, EC 2.7.1.205
   beta-D-cellobiose [CCO-OUT] + an [HPr protein]-Npi-phospho-L-histidine [CCO-IN] → beta-D-cellobiose 6'-phosphate [CCO-IN] + an [HPr]-L-histidine [CCO-IN]
   Note: BIOCYC: RXN-15161

69. RXN-15086, EC 2.7.1.205
   D-cellobiose [CCO-OUT] + an [HPr protein]-Npi-phospho-L-histidine [CCO-IN] → D-cellobiose 6'-phosphate [CCO-IN] + an [HPr]-L-histidine [CCO-IN]
   Note: BIOCYC: RXN-15086

70. RXN-15086-Hpr-pi-phospho-L-histidines/CPD-15975//CPD-15978/Hpr-Histidine.63., EC 2.7.1.205
   D-cellobiose [CCO-OUT] + an [HPr protein]-Npi-phospho-L-histidine [CCO-IN] → D-cellobiose 6'-phosphate [CCO-IN] + an [HPr]-L-histidine [CCO-IN]
   Note: BIOCYC: RXN-15086

71. RXN-15086-Hpr-pi-phospho-L-histidines/CPD-15975//CPD-507/Hpr-Histidine.61., EC 2.7.1.205
   D-cellobiose [CCO-OUT] + an [HPr protein]-Npi-phospho-L-histidine [CCO-IN] → beta-D-cellobiose 6'-phosphate [CCO-IN] + an [HPr]-L-histidine [CCO-IN]
   Note: BIOCYC: RXN-15086

72. RXN-15086-Hpr-pi-phospho-L-histidines/CPD-15975//CPD-16157/Hpr-Histidine.63., EC 2.7.1.205
   D-cellobiose [CCO-OUT] + an [HPr protein]-Npi-phospho-L-histidine [CCO-IN] → alpha-D-cellobiose 6'-phosphate [CCO-IN] + an [HPr]-L-histidine [CCO-IN]
   Note: BIOCYC: RXN-15086

73. RXN-15086-Hpr-pi-phospho-L-histidines/CELLOBIOSE//CPD-15978/Hpr-Histidine.64., EC 2.7.1.205
   beta-D-cellobiose [CCO-OUT] + an [HPr protein]-Npi-phospho-L-histidine [CCO-IN] → D-cellobiose 6'-phosphate [CCO-IN] + an [HPr]-L-histidine [CCO-IN]
   Note: BIOCYC: RXN-15086

74. RXN-15086-Hpr-pi-phospho-L-histidines/CELLOBIOSE//CPD-507/Hpr-Histidine.62., EC 2.7.1.205
   beta-D-cellobiose [CCO-OUT] + an [HPr protein]-Npi-phospho-L-histidine [CCO-IN] → beta-D-cellobiose 6'-phosphate [CCO-IN] + an [HPr]-L-histidine [CCO-IN]
   Note: BIOCYC: RXN-15086

75. RXN-15086-Hpr-pi-phospho-L-histidines/CELLOBIOSE//CPD-16157/Hpr-Histidine.64., EC 2.7.1.205
   beta-D-cellobiose [CCO-OUT] + an [HPr protein]-Npi-phospho-L-histidine [CCO-IN] → alpha-D-cellobiose 6'-phosphate [CCO-IN] + an [HPr]-L-histidine [CCO-IN]
   Note: BIOCYC: RXN-15086

76. RXN-15086-Hpr-pi-phospho-L-histidines/CPD-15976//CPD-15978/Hpr-Histidine.63., EC 2.7.1.205
   alpha-D-cellobiose [CCO-OUT] + an [HPr protein]-Npi-phospho-L-histidine [CCO-IN] → D-cellobiose 6'-phosphate [CCO-IN] + an [HPr]-L-histidine [CCO-IN]
   Note: BIOCYC: RXN-15086

77. RXN-15086-Hpr-pi-phospho-L-histidines/CPD-15976//CPD-507/Hpr-Histidine.61., EC 2.7.1.205
   alpha-D-cellobiose [CCO-OUT] + an [HPr protein]-Npi-phospho-L-histidine [CCO-IN] → beta-D-cellobiose 6'-phosphate [CCO-IN] + an [HPr]-L-histidine [CCO-IN]
   Note: BIOCYC: RXN-15086

78. RXN-15086-Hpr-pi-phospho-L-histidines/CPD-15976//CPD-16157/Hpr-Histidine.63., EC 2.7.1.205
   alpha-D-cellobiose [CCO-OUT] + an [HPr protein]-Npi-phospho-L-histidine [CCO-IN] → alpha-D-cellobiose 6'-phosphate [CCO-IN] + an [HPr]-L-histidine [CCO-IN]
   Note: BIOCYC: RXN-15086

79. RXN-15169, EC 2.7.1.204
   D-galactopyranose [CCO-OUT] + an [HPr protein]-Npi-phospho-L-histidine [CCO-IN] → D-galactopyranose 6-phosphate [CCO-IN] + an [HPr]-L-histidine [CCO-IN]
   Note: BIOCYC: RXN-15169

80. RXN-15169-Hpr-pi-phospho-L-histidines/D-galactopyranose//D-galactopyranose-6-phosphate/Hpr-Histidine.91., EC 2.7.1.204
   D-galactopyranose [CCO-OUT] + an [HPr protein]-Npi-phospho-L-histidine [CCO-IN] → D-galactopyranose 6-phosphate [CCO-IN] + an [HPr]-L-histidine [CCO-IN]
   Note: BIOCYC: RXN-15169

81. RXN-15169-Hpr-pi-phospho-L-histidines/D-galactopyranose//CPD-1241/Hpr-Histidine.70., EC 2.7.1.204
   D-galactopyranose [CCO-OUT] + an [HPr protein]-Npi-phospho-L-histidine [CCO-IN] → alpha-D-galactose 6-phosphate [CCO-IN] + an [HPr]-L-histidine [CCO-IN]
   Note: BIOCYC: RXN-15169

82. RXN-15169-Hpr-pi-phospho-L-histidines/D-galactopyranose//CPD-15712/Hpr-Histidine.71., EC 2.7.1.204
   D-galactopyranose [CCO-OUT] + an [HPr protein]-Npi-phospho-L-histidine [CCO-IN] → beta-D-galactose 6-phosphate [CCO-IN] + an [HPr]-L-histidine [CCO-IN]
   Note: BIOCYC: RXN-15169

83. RXN-15169-Hpr-pi-phospho-L-histidines/GALACTOSE//D-galactopyranose-6-phosphate/Hpr-Histidine.83., EC 2.7.1.204
   beta-D-galactose [CCO-OUT] + an [HPr protein]-Npi-phospho-L-histidine [CCO-IN] → D-galactopyranose 6-phosphate [CCO-IN] + an [HPr]-L-histidine [CCO-IN]
   Note: BIOCYC: RXN-15169

84. RXN-15169-Hpr-pi-phospho-L-histidines/GALACTOSE//CPD-1241/Hpr-Histidine.62., EC 2.7.1.204
   beta-D-galactose [CCO-OUT] + an [HPr protein]-Npi-phospho-L-histidine [CCO-IN] → alpha-D-galactose 6-phosphate [CCO-IN] + an [HPr]-L-histidine [CCO-IN]
   Note: BIOCYC: RXN-15169

85. RXN-15169-Hpr-pi-phospho-L-histidines/GALACTOSE//CPD-15712/Hpr-Histidine.63., EC 2.7.1.204
   beta-D-galactose [CCO-OUT] + an [HPr protein]-Npi-phospho-L-histidine [CCO-IN] → beta-D-galactose 6-phosphate [CCO-IN] + an [HPr]-L-histidine [CCO-IN]
   Note: BIOCYC: RXN-15169

86. RXN-15169-Hpr-pi-phospho-L-histidines/ALPHA-D-GALACTOSE//D-galactopyranose-6-phosphate/Hpr-Histidine.91., EC 2.7.1.204
   alpha-D-galactose [CCO-OUT] + an [HPr protein]-Npi-phospho-L-histidine [CCO-IN] → D-galactopyranose 6-phosphate [CCO-IN] + an [HPr]-L-histidine [CCO-IN]
   Note: BIOCYC: RXN-15169

87. RXN-15169-Hpr-pi-phospho-L-histidines/ALPHA-D-GALACTOSE//CPD-1241/Hpr-Histidine.70., EC 2.7.1.204
   alpha-D-galactose [CCO-OUT] + an [HPr protein]-Npi-phospho-L-histidine [CCO-IN] → alpha-D-galactose 6-phosphate [CCO-IN] + an [HPr]-L-histidine [CCO-IN]
   Note: BIOCYC: RXN-15169

88. RXN-15169-Hpr-pi-phospho-L-histidines/ALPHA-D-GALACTOSE//CPD-15712/Hpr-Histidine.71., EC 2.7.1.204
   alpha-D-galactose [CCO-OUT] + an [HPr protein]-Npi-phospho-L-histidine [CCO-IN] → beta-D-galactose 6-phosphate [CCO-IN] + an [HPr]-L-histidine [CCO-IN]
   Note: BIOCYC: RXN-15169

89. RXN-15093-Hpr-pi-phospho-L-histidines/D-Galactose//CPD-1241/Hpr-Histidine.64., EC 2.7.1.204
   D-galactose [CCO-OUT] + an [HPr protein]-Npi-phospho-L-histidine [CCO-IN] → alpha-D-galactose 6-phosphate [CCO-IN] + an [HPr]-L-histidine [CCO-IN]
   Note: BIOCYC: RXN-15093

90. RXN-15093-Hpr-pi-phospho-L-histidines/D-Galactose//CPD-15984/Hpr-Histidine.65., EC 2.7.1.204
   D-galactose [CCO-OUT] + an [HPr protein]-Npi-phospho-L-histidine [CCO-IN] → aldehydo-D-galactose 6-phosphate [CCO-IN] + an [HPr]-L-histidine [CCO-IN]
   Note: BIOCYC: RXN-15093

91. RXN-15093-Hpr-pi-phospho-L-histidines/D-Galactose//CPD-15712/Hpr-Histidine.65., EC 2.7.1.204
   D-galactose [CCO-OUT] + an [HPr protein]-Npi-phospho-L-histidine [CCO-IN] → beta-D-galactose 6-phosphate [CCO-IN] + an [HPr]-L-histidine [CCO-IN]
   Note: BIOCYC: RXN-15093

92. RXN-15093-Hpr-pi-phospho-L-histidines/GALACTOSE//CPD-1241/Hpr-Histidine.62., EC 2.7.1.204
   beta-D-galactose [CCO-OUT] + an [HPr protein]-Npi-phospho-L-histidine [CCO-IN] → alpha-D-galactose 6-phosphate [CCO-IN] + an [HPr]-L-histidine [CCO-IN]
   Note: BIOCYC: RXN-15093

93. RXN-15093-Hpr-pi-phospho-L-histidines/GALACTOSE//CPD-15984/Hpr-Histidine.63., EC 2.7.1.204
   beta-D-galactose [CCO-OUT] + an [HPr protein]-Npi-phospho-L-histidine [CCO-IN] → aldehydo-D-galactose 6-phosphate [CCO-IN] + an [HPr]-L-histidine [CCO-IN]
   Note: BIOCYC: RXN-15093

94. RXN-15093-Hpr-pi-phospho-L-histidines/GALACTOSE//CPD-15712/Hpr-Histidine.63., EC 2.7.1.204
   beta-D-galactose [CCO-OUT] + an [HPr protein]-Npi-phospho-L-histidine [CCO-IN] → beta-D-galactose 6-phosphate [CCO-IN] + an [HPr]-L-histidine [CCO-IN]
   Note: BIOCYC: RXN-15093

95. RXN-15093-Hpr-pi-phospho-L-histidines/CPD-15590//CPD-1241/Hpr-Histidine.62., EC 2.7.1.204
   aldehydo-D-galactose [CCO-OUT] + an [HPr protein]-Npi-phospho-L-histidine [CCO-IN] → alpha-D-galactose 6-phosphate [CCO-IN] + an [HPr]-L-histidine [CCO-IN]
   Note: BIOCYC: RXN-15093

96. RXN-15093-Hpr-pi-phospho-L-histidines/CPD-15590//CPD-15984/Hpr-Histidine.63., EC 2.7.1.204
   aldehydo-D-galactose [CCO-OUT] + an [HPr protein]-Npi-phospho-L-histidine [CCO-IN] → aldehydo-D-galactose 6-phosphate [CCO-IN] + an [HPr]-L-histidine [CCO-IN]
   Note: BIOCYC: RXN-15093

97. RXN-15093-Hpr-pi-phospho-L-histidines/CPD-15590//CPD-15712/Hpr-Histidine.63., EC 2.7.1.204
   aldehydo-D-galactose [CCO-OUT] + an [HPr protein]-Npi-phospho-L-histidine [CCO-IN] → beta-D-galactose 6-phosphate [CCO-IN] + an [HPr]-L-histidine [CCO-IN]
   Note: BIOCYC: RXN-15093

98. RXN-15093-Hpr-pi-phospho-L-histidines/ALPHA-D-GALACTOSE//CPD-1241/Hpr-Histidine.70., EC 2.7.1.204
   alpha-D-galactose [CCO-OUT] + an [HPr protein]-Npi-phospho-L-histidine [CCO-IN] → alpha-D-galactose 6-phosphate [CCO-IN] + an [HPr]-L-histidine [CCO-IN]
   Note: BIOCYC: RXN-15093

99. RXN-15093-Hpr-pi-phospho-L-histidines/ALPHA-D-GALACTOSE//CPD-15984/Hpr-Histidine.71., EC 2.7.1.204
   alpha-D-galactose [CCO-OUT] + an [HPr protein]-Npi-phospho-L-histidine [CCO-IN] → aldehydo-D-galactose 6-phosphate [CCO-IN] + an [HPr]-L-histidine [CCO-IN]
   Note: BIOCYC: RXN-15093

100. RXN-15093-Hpr-pi-phospho-L-histidines/ALPHA-D-GALACTOSE//CPD-15712/Hpr-Histidine.71., EC 2.7.1.204
   alpha-D-galactose [CCO-OUT] + an [HPr protein]-Npi-phospho-L-histidine [CCO-IN] → beta-D-galactose 6-phosphate [CCO-IN] + an [HPr]-L-histidine [CCO-IN]
   Note: BIOCYC: RXN-15093

101. RXN-15170, EC 2.7.1.204
   alpha-D-galactose [CCO-OUT] + an [HPr protein]-Npi-phospho-L-histidine [CCO-IN] → alpha-D-galactose 6-phosphate [CCO-IN] + an [HPr]-L-histidine [CCO-IN]
   Note: BIOCYC: RXN-15170

102. RXN-15171, EC 2.7.1.204
   beta-D-galactose [CCO-OUT] + an [HPr protein]-Npi-phospho-L-histidine [CCO-IN] → beta-D-galactose 6-phosphate [CCO-IN] + an [HPr]-L-histidine [CCO-IN]
   Note: BIOCYC: RXN-15171

103. RXN-15168, EC 2.7.1.204
   aldehydo-D-galactose [CCO-OUT] + an [HPr protein]-Npi-phospho-L-histidine [CCO-IN] → aldehydo-D-galactose 6-phosphate [CCO-IN] + an [HPr]-L-histidine [CCO-IN]
   Note: BIOCYC: RXN-15168

104. RXN-15154, EC 2.7.1.202
   beta-D-fructofuranose [CCO-OUT] + an [HPr protein]-Npi-phospho-L-histidine [CCO-IN] → beta-D-fructofuranose 1-phosphate [CCO-IN] + an [HPr]-L-histidine [CCO-IN]
   Note: BIOCYC: RXN-15154

105. RXN-15150, EC 2.7.1.202
   keto-D-fructose [CCO-OUT] + an [HPr protein]-Npi-phospho-L-histidine [CCO-IN] → keto-D-fructose 1-phosphate [CCO-IN] + an [HPr]-L-histidine [CCO-IN]
   Note: BIOCYC: RXN-15150

106. RXN-15084-Hpr-pi-phospho-L-histidines/FRU//FRU1P/Hpr-Histidine.53., EC 2.7.1.202
   D-fructose [CCO-OUT] + an [HPr protein]-Npi-phospho-L-histidine [CCO-IN] → beta-D-fructofuranose 1-phosphate [CCO-IN] + an [HPr]-L-histidine [CCO-IN]
   Note: BIOCYC: RXN-15084

107. RXN-15084-Hpr-pi-phospho-L-histidines/FRU//CPD-16154/Hpr-Histidine.57., EC 2.7.1.202
   D-fructose [CCO-OUT] + an [HPr protein]-Npi-phospho-L-histidine [CCO-IN] → alpha-D-fructofuranose 1-phosphate [CCO-IN] + an [HPr]-L-histidine [CCO-IN]
   Note: BIOCYC: RXN-15084

108. RXN-15084-Hpr-pi-phospho-L-histidines/FRU//CPD-16155/Hpr-Histidine.57., EC 2.7.1.202
   D-fructose [CCO-OUT] + an [HPr protein]-Npi-phospho-L-histidine [CCO-IN] → beta-D-fructopyranose 1-phosphate [CCO-IN] + an [HPr]-L-histidine [CCO-IN]
   Note: BIOCYC: RXN-15084

109. RXN-15084-Hpr-pi-phospho-L-histidines/FRU//CPD-15970/Hpr-Histidine.57., EC 2.7.1.202
   D-fructose [CCO-OUT] + an [HPr protein]-Npi-phospho-L-histidine [CCO-IN] → keto-D-fructose 1-phosphate [CCO-IN] + an [HPr]-L-histidine [CCO-IN]
   Note: BIOCYC: RXN-15084

110. RXN-15084-Hpr-pi-phospho-L-histidines/CPD-10726//FRU1P/Hpr-Histidine.59., EC 2.7.1.202
   beta-D-fructopyranose [CCO-OUT] + an [HPr protein]-Npi-phospho-L-histidine [CCO-IN] → beta-D-fructofuranose 1-phosphate [CCO-IN] + an [HPr]-L-histidine [CCO-IN]
   Note: BIOCYC: RXN-15084

111. RXN-15084-Hpr-pi-phospho-L-histidines/CPD-10726//CPD-16154/Hpr-Histidine.63., EC 2.7.1.202
   beta-D-fructopyranose [CCO-OUT] + an [HPr protein]-Npi-phospho-L-histidine [CCO-IN] → alpha-D-fructofuranose 1-phosphate [CCO-IN] + an [HPr]-L-histidine [CCO-IN]
   Note: BIOCYC: RXN-15084

112. RXN-15084-Hpr-pi-phospho-L-histidines/CPD-10726//CPD-16155/Hpr-Histidine.63., EC 2.7.1.202
   beta-D-fructopyranose [CCO-OUT] + an [HPr protein]-Npi-phospho-L-histidine [CCO-IN] → beta-D-fructopyranose 1-phosphate [CCO-IN] + an [HPr]-L-histidine [CCO-IN]
   Note: BIOCYC: RXN-15084

113. RXN-15084-Hpr-pi-phospho-L-histidines/CPD-10726//CPD-15970/Hpr-Histidine.63., EC 2.7.1.202
   beta-D-fructopyranose [CCO-OUT] + an [HPr protein]-Npi-phospho-L-histidine [CCO-IN] → keto-D-fructose 1-phosphate [CCO-IN] + an [HPr]-L-histidine [CCO-IN]
   Note: BIOCYC: RXN-15084

114. RXN-15084-Hpr-pi-phospho-L-histidines/CPD-10723//FRU1P/Hpr-Histidine.59., EC 2.7.1.202
   alpha-D-fructofuranose [CCO-OUT] + an [HPr protein]-Npi-phospho-L-histidine [CCO-IN] → beta-D-fructofuranose 1-phosphate [CCO-IN] + an [HPr]-L-histidine [CCO-IN]
   Note: BIOCYC: RXN-15084